AGORA2 Escherichia coli P0299917 7: Ascorbate and aldarate metabolism
Organism: Escherichia coli P0299917 7
6 reactions and 4 genes.

- L-ascorbate-6-phosphate + H2O => 3-keto-L-gulonate-6-phosphate + H+ in the cytosol. L-ascorbate 6-phosphate lactonase (EC 3.1.1.-), encoded by ECP02999177_RS23295.
- D-Galactarate => 5-Dehydro-4-deoxy-D-glucarate + H2O in the cytosol. galactarate dehydratase (EC 4.2.1.42), encoded by ECP02999177_RS17550.
- 5-Dehydro-4-deoxy-D-glucarate => 2-Hydroxy-3-oxopropanoate + Pyruvate in the cytosol. 5-dehydro-4-deoxyglucarate aldolase (EC 4.1.2.20), encoded by ECP02999177_RS17540.
- 2-Hydroxy-3-oxopropanoate + Pyruvate <=> 2-Dehydro-3-deoxy-D-glucarate in the cytosol. 2-dehydro-3-deoxyglucarate aldolase (EC 4.1.2.20), encoded by ECP02999177_RS17540.
- D-glucarate(2-) => 5-Dehydro-4-deoxy-D-glucarate + H2O in the cytosol. glucarate dehydratase (EC 4.2.1.40), encoded by ECP02999177_RS15525.
- D-glucarate(2-) => 2-Dehydro-3-deoxy-D-glucarate + H2O in the cytosol. D-glucarate hydro-lyase (EC 4.2.1.40), encoded by ECP02999177_RS15525.

Genes: ECP02999177_RS17540, ECP02999177_RS23295, ECP02999177_RS17550, ECP02999177_RS15525